Path2Models BMID000000141489: Glucosinolate biosynthesis
Organism: Paenibacillus mucilaginosus 3016
3 reactions and 2 genes.
The model assigns no subsystems; reactions are grouped by the KEGG pathway of their KEGG reaction, so a group may be only a fragment of its pathway. Arrows are two-way because the pipeline did not curate directions.

- 3-methyl-2-oxobutanoate + L-glutamate <=> L-valine zwitterion + 2-oxoglutarate in the intracellular. L-Valine:2-oxoglutarate aminotransferase (EC 2.6.1.42, 2.6.1.6), encoded by PM3016_2754 or PM3016_5007.
- 2-oxoglutarate + L-isoleucine zwitterion <=> (S)-3-methyl-2-oxovalerate + L-glutamate in the intracellular. L-Isoleucine:2-oxoglutarate aminotransferase (EC 2.6.1.42, 2.6.1.67), encoded by PM3016_2754 or PM3016_5007.
- 4-methyl-2-oxopentanoate + L-glutamate <=> L-leucine zwitterion + 2-oxoglutarate in the intracellular. L-Leucine:2-oxoglutarate aminotransferase (EC 2.6.1.42, 2.6.1.6, 2.6.1.67), encoded by PM3016_2754 or PM3016_5007.